KBase model GCF_000005825.2: Amino sugar and nucleotide sugar metabolism
Organism: Alkalihalophilus pseudofirmus OF4
11 reactions and 10 genes.
The model file names no subsystems; reactions are grouped by the subsystem or pathway that their identifiers have in BiGG, VMH, KEGG or MetaCyc, so a group may be only a fragment of its pathway.

1. N-Acetyl-D-glucosamine-6-phosphate amidohydrolase, EC 3.5.1.25
   H2O + N-Acetyl-D-glucosamine 6-phosphate ⇌ Acetate + D-Glucosamine phosphate  (cytosol)
   Genes: BPOF4_RS10195
   KEGG R02059

2. D-glucosamine-6-phosphate aminohydrolase (ketol isomerizing), EC 3.5.99.6
   H2O + D-Glucosamine phosphate → NH3 + D-fructose-6-phosphate  (cytosol)
   Genes: BPOF4_RS10190
   KEGG R00765

3. D-Glucosamine 1-phosphate 1,6-phosphomutase, EC 5.4.2.10
   D-Glucosamine1-phosphate ⇌ D-Glucosamine phosphate  (cytosol)
   Genes: BPOF4_RS00965
   KEGG R02060

4. UDP-N-acetylmuramate:NADP+ oxidoreductase, EC 1.1.1.158, 1.3.1.98
   NADP + UDP-MurNAc ⇌ NADPH + H+ + UDP-N-acetylglucosamine enolpyruvate  (cytosol)
   Genes: BPOF4_RS12185
   KEGG R03192

5. Phosphoenolpyruvate:UDP-N-acetyl-D-glucosamine 1-carboxyvinyl-transferase, EC 2.5.1.7
   UDP-N-acetylglucosamine + Phosphoenolpyruvate ⇌ Phosphate + UDP-N-acetylglucosamine enolpyruvate  (cytosol)
   Genes: BPOF4_RS18260 and BPOF4_RS18090
   KEGG R00660

6. chitobiose N-acetylglucosaminohydrolase, EC 3.2.1.52
   H2O + Chitobiose → 2 N-Acetyl-D-glucosamine  (cytosol)
   Genes: BPOF4_RS09770
   KEGG R00022

7. Acetyl-CoA:D-glucosamine-1-phosphate N-acetyltransferase, EC 2.3.1.157
   Acetyl-CoA + D-Glucosamine1-phosphate → CoA + H+ + N-Acetyl-D-glucosamine1-phosphate  (cytosol)
   Genes: BPOF4_RS00290
   KEGG R05332

8. UTP:N-acetyl-alpha-D-glucosamine-1-phosphate uridylyltransferase, EC 2.7.7.23
   UTP + N-Acetyl-D-glucosamine1-phosphate ⇌ PPi + UDP-N-acetylglucosamine  (cytosol)
   Genes: BPOF4_RS00290
   KEGG R00416

9. UDP-N-acetyl-D-glucosamine 2-epimerase, EC 3.2.1.183, 5.1.3.14
   H2O + UDP-N-acetylglucosamine → UDP + N-Acetyl-D-mannosamine  (cytosol)
   Genes: BPOF4_RS17850 and BPOF4_RS18160
   KEGG R00414

10. UDP-N-acetyl-D-glucosamine 2-epimerase, EC 5.1.3.14
   UDP-N-acetylglucosamine ⇌ UDP-N-acetyl-D-mannosamine  (cytosol)
   Genes: BPOF4_RS17850 and BPOF4_RS18160
   KEGG R00420

11. UDP-N-acetyl-D-glucosamine 4-epimerase, EC 5.1.3.2, 5.1.3.7
   UDP-N-acetylglucosamine → UDP-N-acetyl-D-galactosamine  (cytosol)
   KEGG R00418

Genes: BPOF4_RS17850, BPOF4_RS18160, BPOF4_RS10195, BPOF4_RS10190, BPOF4_RS12185, BPOF4_RS18260, BPOF4_RS18090, BPOF4_RS09770, BPOF4_RS00290, BPOF4_RS00965